One subsystem of Saccharomyces_cerevisiae_(baker's_yeast)_SEED_model (yw595/SEED), a genome-scale metabolic model of Saccharomyces cerevisiae: 7 reactions and 6 genes.
The model file names no subsystems; reactions are grouped by the subsystem or pathway that their identifiers have in BiGG, VMH, KEGG or MetaCyc, so a group may be only a fragment of its pathway.

- ATP + PRPP -> PPi + Phosphoribosyl-ATP in the cytosol. 1-(5-Phospho-D-ribosyl)-ATP:pyrophosphate phosphoribosyl-transferase (EC 2.4.2.17), encoded by HIS1 [YER055C].
- H2O + Phosphoribosyl-ATP -> PPi + Phosphoribosyl-AMP in the cytosol. Phosphoribosyl-ATP pyrophosphohydrolase (EC 3.6.1.31), encoded by HIS4 [YCL030C].
- H2O + Phosphoribosyl-AMP <-> phosphoribosylformiminoaicar-phosphate in the cytosol. 1-(5-phospho-D-ribosyl)-AMP 1,6-hydrolase (EC 3.5.4.19), encoded by HIS4 [YCL030C].
- H2O + L-histidinol-phosphate -> Phosphate + H+ + L-Histidinol in the cytosol. L-Histidinol-phosphate phosphohydrolase (EC 3.1.3.15), encoded by HIS2 [YFR025C].
- D-erythro-imidazol-glycerol-phosphate -> H2O + imidazole acetol-phosphate in the cytosol. D-erythro-1-(Imidazol-4-yl)glycerol 3-phosphate hydro-lyase (EC 4.2.1.19), encoded by HIS3 [YOR202W].
- 2-Oxoglutarate + L-histidinol-phosphate <-> L-Glutamate + imidazole acetol-phosphate in the cytosol. 5-Amino-2-oxopentanoate:2-oxoglutarate aminotransferase (EC 2.6.1.9), encoded by HIS5 [YIL116W].
- S-Adenosyl-homocysteine + H+ + 1-Methylhistidine <-> S-Adenosyl-L-methionine + L-Histidine in the cytosol. rxn00860 (EC 2.1.1.-), encoded by HMT1 [YBR034C].

Subsystem: Histidine metabolism